Sulfur cycle - Paenibacillus graminis
KEGG pathway pgm01320
Organism: Paenibacillus graminis (Prokaryotes > Bacteria > Bacilli > Paenibacillus)
The steps and any description are KEGG's general ones. This genome's genes are matched to them by orthology.
Class: Pathway map

Sulfur is one of the six most common chemical elements CHNOPS that constitute living organisms. This map shows a biogeochemical cycle of sulfur compounds and how different microorganisms are responsible for chemical transformations under different environments including atmospheric, hydrospheric and lithospheric environments. Details of chemical reactions and responsible enzymes are shown in map00920 for Sulfur metabolism. Here chemical transformations are represented by KEGG modules, including sulfur reduction from elemental sulfur to hydrogen sulfide by sulfur-reducing bacteria and archaea, sulfide oxidation from hydrogen sulfide to elemental sulfur by sulfur-oxidizing phototrophs, sulfur oxidataion from thiosulfate to sulfate by sulfur-oxidizing chemotrophs, dissimilatory sulfate reduction by sulfate-reducing bacteria and archaea, and assimilatory sulfate reduction by both prokaryotes and eukaryotes excluding animals.

Assimilatory sulfate reduction, sulfate => H2S (module M00176, complete in this genome):
(1) Sulfate => Adenylyl sulfate. ATP + Sulfate <=> Diphosphate + Adenylyl sulfate (R00529, EC 2.7.7.4). Catalysed by sulfate adenylyltransferase: sat (PGRAT_29160).
(2) Adenylyl sulfate => 3'-Phosphoadenylyl sulfate. ATP + Adenylyl sulfate <=> ADP + 3'-Phosphoadenylyl sulfate (R00509, EC 2.7.1.25). Catalysed by adenylylsulfate kinase: PGRAT_22185.
(3) 3'-Phosphoadenylyl sulfate => Sulfite. Thioredoxin + 3'-Phosphoadenylyl sulfate <=> Thioredoxin disulfide + Sulfite + Adenosine 3',5'-bisphosphate (R02021, EC 1.8.4.8). Catalysed by phosphoadenosine phosphosulfate reductase: PGRAT_29165.
(4) Sulfite => Hydrogen sulfide. Hydrogen sulfide + 3 NADP+ + 3 H2O <=> Sulfite + 3 NADPH + 3 H+ (R00858, EC 1.8.1.2). Catalysed by sulfite reductase (NADPH) flavoprotein alpha-component: PGRAT_20140, PGRAT_31585; sulfite reductase (NADPH) hemoprotein beta-component: PGRAT_20135.

Further reactions:
Hydrogen sulfide => L-Cysteine. O-Acetyl-L-serine + Hydrogen sulfide <=> L-Cysteine + Acetate (R00897, EC 2.5.1.47). Catalysed by cysteine synthase: PGRAT_00325, PGRAT_12790, PGRAT_14470.

Modules complete in this genome:
Cysteine biosynthesis, serine => cysteine (M00021)
Assimilatory sulfate reduction, sulfate => H2S (M00176)
